A KEGG organism pathway
Organism: Rhodococcus sp. DK176
The steps and any description are KEGG's general ones. This genome's genes are matched to them by orthology.
Only part of this genome's gene assignments is listed here.

Reactions:
* 4-Aminobutanoate <=> Succinate semialdehyde. 4-Aminobutanoate + 2-Oxoglutarate <=> Succinate semialdehyde + L-Glutamate (R01648, EC 2.6.1.19). Catalysed by 4-aminobutyrate aminotransferase / (S)-3-amino-2-methylpropionate transaminase / 5-aminovalerate transaminase: gabT (PSR88_28400).
* Acetoacetate <=> Acetoacetyl-CoA. Succinyl-CoA + Acetoacetate <=> Succinate + Acetoacetyl-CoA (R00410, EC 2.8.3.5). Catalysed by 3-oxoacid CoA-transferase subunit B: PSR88_19770.
* Pyruvate => (S)-2-Acetolactate. (S)-2-Acetolactate + CO2 <=> 2 Pyruvate (R00226, EC 2.2.1.6). Catalysed by acetolactate synthase I/III small subunit: ilvN (PSR88_33000).
* Butanal => Butanoyl-CoA. Butanal + CoA + NAD+ <=> Butanoyl-CoA + NADH + H+ (R01172, EC 1.2.1.10). Catalysed by acetaldehyde dehydrogenase: PSR88_19635.
* 2-Hydroxyglutarate <=> 2-Hydroxyglutaryl-CoA. Acetyl-CoA + 2-Hydroxyglutarate <=> Acetate + 2-Hydroxyglutaryl-CoA (R04000, EC 2.8.3.12). Catalysed by glutaconate CoA-transferase, subunit A: PSR88_22075.

The pathway described above: Butanoate metabolism - Rhodococcus sp. DK176
KEGG pathway rhde00650
Class: Metabolism > Carbohydrate metabolism
